# Cardiolipin Biosynthesis CL(14:0/16:0/i-17:0/i-17:0) (SMP0274441)

Organism: Mus musculus
Category: Metabolite Pathway / Metabolic

## Reactions among these elements
1. Dihydroxyacetone phosphate + NADH => Glycerol 3-phosphate + NAD; catalyst: Glycerol-3-phosphate dehydrogenase [NAD(+)], cytoplasmic (Gpd1)
2. CDP-DG(14:0/16:0) + Glycerol 3-phosphate => PGP(14:0/16:0) + Cytidine monophosphate; catalyst: CDP-diacylglycerol--glycerol-3-phosphate 3-phosphatidyltransferase, mitochondrial
3. Tetradecanoyl-CoA  + Glycerol 3-phosphate => Coenzyme A + LysoPA(14:0/0:0); catalyst: Glycerol-3-phosphate acyltransferase (Gpam), glycerol-3-phosphate acyltransferase

## Proteins
Glycerol-3-phosphate dehydrogenase [NAD(+)], cytoplasmic (Gpd1, P13707); Glycerol-3-phosphate dehydrogenase [NAD(+)], cytoplasmic (Gpd1, Q5DTS5); 1-Acyl-sn-glycerol-3-phosphate acyltransferase epsilon (Agpat5, Q9D1E8); 1-acyl-sn-glycerol-3-phosphate acyltransferase epsilon (Agpat5, Q8CGN6); Phosphatidate cytidylyltransferase 2 (Cds2, Q99L43); Phosphatidate cytidylyltransferase 2 (Cds2, Q6NSU1); CDP-diacylglycerol--glycerol-3-phosphate 3-phosphatidyltransferase, mitochondrial (Pgs1, Q8BHF7); CDP-diacylglycerol--glycerol-3-phosphate 3-phosphatidyltransferase, mitochondrial (Pgs1, Q8R4R7); Phosphatidylglycerophosphatase and protein-tyrosine phosphatase 1 (Ptpmt1, Q66GT5); Phosphatidylglycerophosphatase and protein-tyrosine phosphatase 1 (Ptpmt1, Q9D622); Glycerol-3-phosphate acyltransferase; Cardiolipin synthase

## Genes in the diagram
Gpam, Crls1

## Metabolites
CDP-DG(14:0/16:0); CDP-DG(i-17:0/i-17:0); Coenzyme A; Cytidine monophosphate; Cytidine triphosphate; Dihydroxyacetone phosphate; Glycerol 3-phosphate; Hydrogen Ion; LysoPA(14:0/0:0); NAD; NADH; PA(14:0/16:0); PG(16:0/16:0); PGP(14:0/16:0); Phosphate; Pyrophosphate; Tetradecanoyl-CoA ; Water

## Description
Cardiolipin (CL) is an important component of the inner mitochondrial membrane where it constitutes about 20% of the total lipid composition. It is essential for the optimal function of numerous enzymes that are involved in mitochondrial energy metabolism (Wikipedia). Cardiolipin biosynthesis occurs mainly in the mitochondria, but there also exists an alternative synthesis route for CDP-diacylglycerol that takes place in the endoplasmic reticulum. This second route may supplement this pathway. All membrane-localized enzymes are coloured dark green in the image. First, dihydroxyacetone phosphate (or glycerone phosphate) from glycolysis is used by the cytosolic enzyme glycerol-3-phosphate dehydrogenase [NAD(+)] to synthesize sn-glycerol 3-phosphate. Second, the mitochondrial outer membrane enzyme glycerol-3-phosphate acyltransferase esterifies an acyl-group to the sn-1 position of sn-glycerol 3-phosphate to form 1-acyl-sn-glycerol 3-phosphate (lysophosphatidic acid or LPA). Third, the enzyme 1-acyl-sn-glycerol-3-phosphate acyltransferase converts LPA into phosphatidic acid (PA or 1,2-diacyl-sn-glycerol 3-phosphate) by esterifying an acyl-group to the sn-2 position of the glycerol backbone. PA is then transferred to the inner mitochondrial membrane to continue cardiolipin synthesis. Fourth, magnesium-dependent phosphatidate cytidylyltransferase catalyzes the conversion of PA into CDP-diacylglycerol. Fifth, CDP-diacylglycerol--glycerol-3-phosphate 3-phosphatidyltransferase synthesizes phosphatidylglycerophosphate (PGP). Sixth, phosphatidylglycerophosphatase and protein-tyrosine phosphatase dephosphorylates PGP to form phosphatidylglycerol (PG). Last, cardiolipin synthase catalyzes the synthesis of cardiolipin by transferring a phosphatidyl group from a second CDP-diacylglycerol to PG. It requires a divalent metal cation cofactor.

## References
PMID 3027100, PMID 3755721, PMID 3015943, PMID 1721057, PMID 16682971, PMID 16141072